# Biosynthesis of amino acids - Microbacterium sp. BH-3-3-3
KEGG pathway mih01230
Organism: Microbacterium sp. BH-3-3-3 (Prokaryotes > Bacteria > Actinomycetota > Microbacterium)
Genes are placed on KEGG's reference pathway by orthology. The organism may not use every step.
Class: Pathway map

This map presents a modular architecture of the biosynthesis pathways of twenty amino acids, which may be viewed as consisting of the core part and its extensions. The core part is the KEGG module for conversion of three-carbon compounds from glyceraldehyde-3P to pyruvate, together with the pathways around serine and glycine. This KEGG module is the most conserved one in the KEGG MODULE database and is found in almost all the completely sequenced genomes. The extensions are the pathways containing the reaction modules RM001, RM033, RM032, and RM002 for biosynthesis of branched-chain amino acids (left) and basic amino acids (bottom), and the pathways for biosynthesis of histidine and aromatic amino acids (top right). It is interesting to note that the so-called essential amino acids that cannot be synthesized in human and other organisms generally appear in these extensions. Furthermore, the bottom extension of basic amino acids appears to be most divergent containing multiple pathways for lysine biosynthesis and multiple gene sets for arginine biosynthesis.

## Valine/isoleucine biosynthesis, pyruvate => valine / 2-oxobutanoate => isoleucine (module M00019, complete in this genome)
Step 1: Pyruvate => (S)-2-Acetolactate. (S)-2-Acetolactate + CO2 <=> 2 Pyruvate (R00226, EC 2.2.1.6). Catalysed by acetolactate synthase I/II/III large subunit: BJP65_05135, BJP65_15895; acetolactate synthase I/III small subunit: BJP65_15900.
Step 2: (S)-2-Acetolactate <=> 3-Hydroxy-3-methyl-2-oxobutanoic acid (R05071, EC 1.1.1.86). Catalysed by ketol-acid reductoisomerase: BJP65_15905.
Step 3: 3-Hydroxy-3-methyl-2-oxobutanoic acid => (R)-2,3-Dihydroxy-3-methylbutanoate. (R)-2,3-Dihydroxy-3-methylbutanoate + NADP+ <=> 3-Hydroxy-3-methyl-2-oxobutanoic acid + NADPH + H+ (R04440, EC 1.1.1.86). Catalysed by ketol-acid reductoisomerase: BJP65_15905.
- Alternative to steps 2-3: (S)-2-Acetolactate => (R)-2,3-Dihydroxy-3-methylbutanoate. (R)-2,3-Dihydroxy-3-methylbutanoate + NADP+ <=> (S)-2-Acetolactate + NADPH + H+ (R04439, EC 1.1.1.86). Catalysed by ketol-acid reductoisomerase: BJP65_15905.
Step 4: (R)-2,3-Dihydroxy-3-methylbutanoate => 3-Methyl-2-oxobutanoic acid. (R)-2,3-Dihydroxy-3-methylbutanoate <=> 3-Methyl-2-oxobutanoic acid + H2O (R04441, EC 4.2.1.9). Catalysed by dihydroxy-acid dehydratase: BJP65_15890.
Step 5: 3-Methyl-2-oxobutanoic acid <=> L-Valine. L-Valine + 2-Oxoglutarate <=> 3-Methyl-2-oxobutanoic acid + L-Glutamate (R01214, EC 2.6.1.42). Catalysed by branched-chain amino acid aminotransferase: BJP65_15940.
Step 6: New starting compound: 2-Oxobutanoate => (S)-2-Aceto-2-hydroxybutanoate. Pyruvate + 2-Oxobutanoate <=> (S)-2-Aceto-2-hydroxybutanoate + CO2 (R08648, EC 2.2.1.6). Catalysed by acetolactate synthase I/II/III large subunit: BJP65_05135, BJP65_15895; acetolactate synthase I/III small subunit: BJP65_15900.
Step 7: (S)-2-Aceto-2-hydroxybutanoate <=> (R)-3-Hydroxy-3-methyl-2-oxopentanoate (R05069, EC 1.1.1.86). Catalysed by ketol-acid reductoisomerase: BJP65_15905.
Step 8: (R)-3-Hydroxy-3-methyl-2-oxopentanoate => (R)-2,3-Dihydroxy-3-methylpentanoate. (R)-2,3-Dihydroxy-3-methylpentanoate + NADP+ <=> (R)-3-Hydroxy-3-methyl-2-oxopentanoate + NADPH + H+ (R05068, EC 1.1.1.86). Catalysed by ketol-acid reductoisomerase: BJP65_15905.
Step 9: (R)-2,3-Dihydroxy-3-methylpentanoate => (S)-3-Methyl-2-oxopentanoic acid. (R)-2,3-Dihydroxy-3-methylpentanoate <=> (S)-3-Methyl-2-oxopentanoic acid + H2O (R05070, EC 4.2.1.9). Catalysed by dihydroxy-acid dehydratase: BJP65_15890.
Step 10: (S)-3-Methyl-2-oxopentanoic acid <=> L-Isoleucine. L-Isoleucine + 2-Oxoglutarate <=> (S)-3-Methyl-2-oxopentanoic acid + L-Glutamate (R02199, EC 2.6.1.42). Catalysed by branched-chain amino acid aminotransferase: BJP65_15940.

## Lysine biosynthesis, succinyl-DAP pathway, aspartate => lysine (module M00016, complete in this genome)
Step 1: L-Aspartate => 4-Phospho-L-aspartate. ATP + L-Aspartate <=> ADP + 4-Phospho-L-aspartate (R00480, EC 2.7.2.4). Catalysed by aspartate kinase: BJP65_13550.
Step 2: 4-Phospho-L-aspartate => L-Aspartate 4-semialdehyde. L-Aspartate 4-semialdehyde + Orthophosphate + NADP+ <=> 4-Phospho-L-aspartate + NADPH + H+ (R02291, EC 1.2.1.11). Catalysed by aspartate-semialdehyde dehydrogenase: BJP65_13555.
Step 3: L-Aspartate 4-semialdehyde => (2S,4S)-4-Hydroxy-2,3,4,5-tetrahydrodipicolinate. L-Aspartate 4-semialdehyde + Pyruvate <=> (2S,4S)-4-Hydroxy-2,3,4,5-tetrahydrodipicolinate + H2O (R10147, EC 4.3.3.7). Catalysed by 4-hydroxy-tetrahydrodipicolinate synthase: BJP65_03520.
Step 4: (2S,4S)-4-Hydroxy-2,3,4,5-tetrahydrodipicolinate => 2,3,4,5-Tetrahydrodipicolinate. 2,3,4,5-Tetrahydrodipicolinate + NAD+ + H2O <=> (2S,4S)-4-Hydroxy-2,3,4,5-tetrahydrodipicolinate + NADH + H+ (R04198, EC 1.17.1.8). Catalysed by 4-hydroxy-tetrahydrodipicolinate reductase: BJP65_03575. Alternatively: 2,3,4,5-Tetrahydrodipicolinate + NADP+ + H2O <=> (2S,4S)-4-Hydroxy-2,3,4,5-tetrahydrodipicolinate + NADPH + H+ (R04199, EC 1.17.1.8). Catalysed by 4-hydroxy-tetrahydrodipicolinate reductase: BJP65_03575.
Step 5: 2,3,4,5-Tetrahydrodipicolinate => N-Succinyl-2-L-amino-6-oxoheptanedioate. Succinyl-CoA + 2,3,4,5-Tetrahydrodipicolinate + H2O <=> CoA + N-Succinyl-2-L-amino-6-oxoheptanedioate (R04365, EC 2.3.1.117). Catalysed by 2,3,4,5-tetrahydropyridine-2,6-dicarboxylate N-succinyltransferase: BJP65_15435.
Step 6: N-Succinyl-2-L-amino-6-oxoheptanedioate => N-Succinyl-LL-2,6-diaminoheptanedioate. N-Succinyl-LL-2,6-diaminoheptanedioate + 2-Oxoglutarate <=> N-Succinyl-2-L-amino-6-oxoheptanedioate + L-Glutamate (R04475, EC 2.6.1.17). Catalysed by acetylornithine/N-succinyldiaminopimelate aminotransferase: BJP65_03315; N-succinyldiaminopimelate aminotransferase: BJP65_15650.
Step 7: N-Succinyl-LL-2,6-diaminoheptanedioate => LL-2,6-Diaminoheptanedioate. N-Succinyl-LL-2,6-diaminoheptanedioate + H2O <=> Succinate + LL-2,6-Diaminoheptanedioate (R02734, EC 3.5.1.18). Catalysed by succinyl-diaminopimelate desuccinylase: BJP65_15440.
Step 8: LL-2,6-Diaminoheptanedioate <=> meso-2,6-Diaminoheptanedioate (R02735, EC 5.1.1.7). Catalysed by diaminopimelate epimerase: BJP65_03445.
Step 9: meso-2,6-Diaminoheptanedioate => L-Lysine. meso-2,6-Diaminoheptanedioate <=> L-Lysine + CO2 (R00451, EC 4.1.1.20). Catalysed by diaminopimelate decarboxylase: BJP65_04070.

## Methionine biosynthesis, aspartate => homoserine => methionine (module M00017, complete in this genome)
Step 1: L-Aspartate => 4-Phospho-L-aspartate. Reaction R00480 (BJP65_13550), as in step 1 of module M00016.
Step 2: 4-Phospho-L-aspartate => L-Aspartate 4-semialdehyde. Reaction R02291 (BJP65_13555), as in step 2 of module M00016.
Step 3: L-Aspartate 4-semialdehyde => L-Homoserine. L-Homoserine + NAD+ <=> L-Aspartate 4-semialdehyde + NADH + H+ (R01773, EC 1.1.1.3). Catalysed by homoserine dehydrogenase: BJP65_04065. Alternatively: L-Homoserine + NADP+ <=> L-Aspartate 4-semialdehyde + NADPH + H+ (R01775, EC 1.1.1.3). Catalysed by homoserine dehydrogenase: BJP65_04065.
Step 4: L-Homoserine => O-Succinyl-L-homoserine. Succinyl-CoA + L-Homoserine <=> CoA + O-Succinyl-L-homoserine (R01777, EC 2.3.1.46). Catalysed by homoserine O-acetyltransferase/O-succinyltransferase: BJP65_04340.
Step 5: O-Succinyl-L-homoserine => L-Cystathionine. O-Succinyl-L-homoserine + L-Cysteine <=> L-Cystathionine + Succinate (R03260, EC 2.5.1.48). Catalysed by cystathionine gamma-synthase: BJP65_12760.
Step 6: From the product of step 3: L-Homoserine => O-Phospho-L-homoserine. ATP + L-Homoserine <=> ADP + O-Phospho-L-homoserine (R01771, EC 2.7.1.39). Catalysed by homoserine kinase: BJP65_04055.
Step 7: O-Phospho-L-homoserine => L-Cystathionine. Reaction R13363. No gene is listed for this step.
Step 8: L-Cystathionine => L-Homocysteine. L-Cystathionine + H2O <=> L-Homocysteine + Ammonia + Pyruvate (R01286, EC 4.4.1.13). Catalysed by cysteine-S-conjugate beta-lyase: BJP65_02070.
Step 9: L-Homocysteine => L-Methionine. 5-Methyltetrahydropteroyltri-L-glutamate + L-Homocysteine <=> Tetrahydropteroyltri-L-glutamate + L-Methionine (R04405, EC 2.1.1.14). Catalysed by 5-methyltetrahydropteroyltriglutamate--homocysteine methyltransferase: BJP65_13790.

## Histidine biosynthesis, PRPP => histidine (module M00026, complete in this genome)
Step 1: 5-Phospho-alpha-D-ribose 1-diphosphate => 1-(5-Phospho-D-ribosyl)-ATP. 1-(5-Phospho-D-ribosyl)-ATP + Diphosphate <=> ATP + 5-Phospho-alpha-D-ribose 1-diphosphate (R01071, EC 2.4.2.17). Catalysed by ATP phosphoribosyltransferase: BJP65_01600.
Step 2: 1-(5-Phospho-D-ribosyl)-ATP => Phosphoribosyl-AMP. 1-(5-Phospho-D-ribosyl)-ATP + H2O <=> Phosphoribosyl-AMP + Diphosphate (R04035, EC 3.6.1.31). Catalysed by phosphoribosyl-ATP pyrophosphohydrolase: BJP65_01595.
Step 3: Phosphoribosyl-AMP => 5-(5-Phospho-D-ribosylaminoformimino)-1-(5-phosphoribosyl)-imidazole-4-carboxamide. Phosphoribosyl-AMP + H2O <=> 5-(5-Phospho-D-ribosylaminoformimino)-1-(5-phosphoribosyl)-imidazole-4-carboxamide (R04037, EC 3.5.4.19). Catalysed by phosphoribosyl-AMP cyclohydrolase: BJP65_01610.
Step 4: 5-(5-Phospho-D-ribosylaminoformimino)-1-(5-phosphoribosyl)-imidazole-4-carboxamide <=> N-(5'-Phospho-D-1'-ribulosylformimino)-5-amino-1-(5''-phospho-D-ribosyl)-4-imidazolecarboxamide (R04640, EC 5.3.1.16). Catalysed by phosphoribosyl isomerase A: BJP65_03395.
Step 5: N-(5'-Phospho-D-1'-ribulosylformimino)-5-amino-1-(5''-phospho-D-ribosyl)-4-imidazolecarboxamide => D-erythro-1-(Imidazol-4-yl)glycerol 3-phosphate. N-(5'-Phospho-D-1'-ribulosylformimino)-5-amino-1-(5''-phospho-D-ribosyl)-4-imidazolecarboxamide + L-Glutamine <=> D-erythro-1-(Imidazol-4-yl)glycerol 3-phosphate + 1-(5'-Phosphoribosyl)-5-amino-4-imidazolecarboxamide + L-Glutamate (R04558, EC 4.3.2.10). Catalysed by imidazole glycerol-phosphate synthase subunit HisF: BJP65_01605; imidazole glycerol-phosphate synthase subunit HisH: BJP65_03400.
Step 6: D-erythro-1-(Imidazol-4-yl)glycerol 3-phosphate => 3-(Imidazol-4-yl)-2-oxopropyl phosphate. D-erythro-1-(Imidazol-4-yl)glycerol 3-phosphate <=> 3-(Imidazol-4-yl)-2-oxopropyl phosphate + H2O (R03457, EC 4.2.1.19). Catalysed by imidazoleglycerol-phosphate dehydratase: BJP65_03405.
Step 7: 3-(Imidazol-4-yl)-2-oxopropyl phosphate => L-Histidinol phosphate. L-Histidinol phosphate + 2-Oxoglutarate <=> 3-(Imidazol-4-yl)-2-oxopropyl phosphate + L-Glutamate (R03243, EC 2.6.1.9). Catalysed by histidinol-phosphate aminotransferase: BJP65_03410, BJP65_09425.
Step 8: L-Histidinol phosphate => L-Histidinol. L-Histidinol phosphate + H2O <=> L-Histidinol + Orthophosphate (R03013, EC 3.1.3.15). Catalysed by histidinol-phosphatase: BJP65_15825.
Step 9: L-Histidinol => L-Histidinal. L-Histidinol + NAD+ <=> L-Histidinal + NADH + H+ (R03012, EC 1.1.1.23). Catalysed by histidinol dehydrogenase: BJP65_02650.
Step 10: L-Histidinal => L-Histidine. L-Histidinal + H2O + NAD+ <=> L-Histidine + NADH + H+ (R01163, EC 1.1.1.23). Catalysed by histidinol dehydrogenase: BJP65_02650.

## Glycolysis, core module involving three-carbon compounds (module M00002, complete in this genome)
Step 1: Glycerone phosphate <=> D-Glyceraldehyde 3-phosphate. D-Glyceraldehyde 3-phosphate <=> Glycerone phosphate (R01015, EC 5.3.1.1). Catalysed by triosephosphate isomerase (TIM): BJP65_02190.
Step 2: D-Glyceraldehyde 3-phosphate <=> 3-Phospho-D-glyceroyl phosphate. D-Glyceraldehyde 3-phosphate + Orthophosphate + NAD+ <=> 3-Phospho-D-glyceroyl phosphate + NADH + H+ (R01061, EC 1.2.1.12). Catalysed by glyceraldehyde 3-phosphate dehydrogenase (phosphorylating): BJP65_02200.
Step 3: 3-Phospho-D-glyceroyl phosphate <=> 3-Phospho-D-glycerate. ATP + 3-Phospho-D-glycerate <=> ADP + 3-Phospho-D-glyceroyl phosphate (R01512, EC 2.7.2.3). Catalysed by phosphoglycerate kinase: BJP65_02195.
Step 4: 3-Phospho-D-glycerate <=> 2-Phospho-D-glycerate. 2-Phospho-D-glycerate <=> 3-Phospho-D-glycerate (R01518, EC 5.4.2.11). Catalysed by 2,3-bisphosphoglycerate-dependent phosphoglycerate mutase: BJP65_13970.
Step 5: 2-Phospho-D-glycerate <=> Phosphoenolpyruvate. 2-Phospho-D-glycerate <=> Phosphoenolpyruvate + H2O (R00658, EC 4.2.1.11). Catalysed by enolase 1/2/3: BJP65_15080.
Step 6: Phosphoenolpyruvate => Pyruvate. ATP + Pyruvate <=> ADP + Phosphoenolpyruvate (R00200, EC 2.7.1.40). Catalysed by pyruvate kinase: BJP65_01655.

## Ornithine biosynthesis, glutamate => ornithine (module M00028, complete in this genome)
Step 1: L-Glutamate => N-Acetyl-L-glutamate. Acetyl-CoA + L-Glutamate <=> CoA + N-Acetyl-L-glutamate (R00259, EC 2.3.1.1). Catalysed by amino-acid N-acetyltransferase: BJP65_07010; glutamate N-acetyltransferase / amino-acid N-acetyltransferase: BJP65_03325.
Step 2: N-Acetyl-L-glutamate => N-Acetyl-L-glutamate 5-phosphate. ATP + N-Acetyl-L-glutamate <=> ADP + N-Acetyl-L-glutamate 5-phosphate (R02649, EC 2.7.2.8). Catalysed by acetylglutamate kinase: BJP65_03320.
Step 3: N-Acetyl-L-glutamate 5-phosphate => N-Acetyl-L-glutamate 5-semialdehyde. N-Acetyl-L-glutamate 5-semialdehyde + Orthophosphate + NADP+ <=> N-Acetyl-L-glutamate 5-phosphate + NADPH + H+ (R03443, EC 1.2.1.38). Catalysed by N-acetyl-gamma-glutamyl-phosphate reductase: BJP65_03330.
Step 4: N-Acetyl-L-glutamate 5-semialdehyde => N-Acetylornithine. N-Acetylornithine + 2-Oxoglutarate <=> N-Acetyl-L-glutamate 5-semialdehyde + L-Glutamate (R02283, EC 2.6.1.11). Catalysed by acetylornithine/N-succinyldiaminopimelate aminotransferase: BJP65_03315.
Step 5: N-Acetylornithine => L-Ornithine. N-Acetylornithine + L-Glutamate <=> L-Ornithine + N-Acetyl-L-glutamate (R02282, EC 2.3.1.35). Catalysed by glutamate N-acetyltransferase / amino-acid N-acetyltransferase: BJP65_03325.

## Pentose phosphate pathway, non-oxidative phase, fructose-6P => ribose-5P (module M00007, complete in this genome)
Step 1: D-Fructose 6-phosphate + D-Glyceraldehyde 3-phosphate <=> D-Erythrose 4-phosphate + D-Xylulose 5-phosphate (R01067, EC 2.2.1.1). Catalysed by transketolase: BJP65_02115.
Step 2: D-Erythrose 4-phosphate + D-Fructose 6-phosphate <=> Sedoheptulose 7-phosphate + D-Glyceraldehyde 3-phosphate. Sedoheptulose 7-phosphate + D-Glyceraldehyde 3-phosphate <=> D-Erythrose 4-phosphate + D-Fructose 6-phosphate (R08575, EC 2.2.1.2). Catalysed by transaldolase: BJP65_02120.
Step 3: Sedoheptulose 7-phosphate + D-Glyceraldehyde 3-phosphate <=> D-Ribose 5-phosphate + D-Xylulose 5-phosphate (R01641, EC 2.2.1.1). Catalysed by transketolase: BJP65_02115.
Step 4: D-Xylulose 5-phosphate <=> D-Ribulose 5-phosphate. D-Ribulose 5-phosphate <=> D-Xylulose 5-phosphate (R01529, EC 5.1.3.1). Catalysed by ribulose-phosphate 3-epimerase: BJP65_01590.
Step 5: D-Ribulose 5-phosphate <=> D-Ribose 5-phosphate. D-Ribose 5-phosphate <=> D-Ribulose 5-phosphate (R01056, EC 5.3.1.6). Catalysed by ribose 5-phosphate isomerase B: BJP65_00460.

## Formaldehyde assimilation, ribulose monophosphate pathway (module M00345, complete in this genome)
Step 1: D-Ribulose 5-phosphate + Formaldehyde <=> D-arabino-Hex-3-ulose 6-phosphate (R05338, EC 4.1.2.43). Catalysed by 3-hexulose-6-phosphate synthase: BJP65_05205.
Step 2: D-arabino-Hex-3-ulose 6-phosphate <=> D-Fructose 6-phosphate (R05339, EC 5.3.1.27). Catalysed by 6-phospho-3-hexuloisomerase: BJP65_05200.
Step 3: D-Fructose 6-phosphate <=> D-Fructose 1,6-bisphosphate. ATP + D-Fructose 6-phosphate <=> ADP + D-Fructose 1,6-bisphosphate (R00756, EC 2.7.1.11). Catalysed by ATP-dependent phosphofructokinase / diphosphate-dependent phosphofructokinase: BJP65_03725.
Step 4: D-Fructose 1,6-bisphosphate <=> D-Glyceraldehyde 3-phosphate. D-Fructose 1,6-bisphosphate <=> Glycerone phosphate + D-Glyceraldehyde 3-phosphate (R01068, EC 4.1.2.13). Catalysed by fructose-bisphosphate aldolase, class II: BJP65_06875, BJP65_11770, BJP65_15220.

## Serine biosynthesis, glycerate-3P => serine (module M00020, complete in this genome)
Step 1: 3-Phospho-D-glycerate <=> 3-Phosphonooxypyruvate. 3-Phospho-D-glycerate + NAD+ <=> 3-Phosphonooxypyruvate + NADH + H+ (R01513, EC 1.1.1.95). Catalysed by D-3-phosphoglycerate dehydrogenase / 2-oxoglutarate reductase: BJP65_10710, BJP65_15920.
Step 2: 3-Phosphonooxypyruvate <=> O-Phospho-L-serine. O-Phospho-L-serine + 2-Oxoglutarate <=> 3-Phosphonooxypyruvate + L-Glutamate (R04173, EC 2.6.1.52). Catalysed by phosphoserine aminotransferase: BJP65_14150.
Step 3: O-Phospho-L-serine => L-Serine. O-Phospho-L-serine + H2O <=> L-Serine + Orthophosphate (R00582, EC 3.1.3.3). Catalysed by phosphoserine phosphatase: BJP65_02005.

## Citrate cycle, first carbon oxidation, oxaloacetate => 2-oxoglutarate (module M00010, complete in this genome)
Step 1: Oxaloacetate + Acetyl-CoA => Citrate. Citrate + CoA <=> Acetyl-CoA + H2O + Oxaloacetate (R00351, EC 2.3.3.1). Catalysed by citrate synthase: BJP65_08285, BJP65_08290, BJP65_15430.
Step 2: Citrate => Isocitrate. Citrate <=> cis-Aconitate + H2O (R01325, EC 4.2.1.3). Catalysed by aconitate hydratase: acnA (BJP65_01220). Then: Isocitrate <=> cis-Aconitate + H2O (R01900, EC 4.2.1.3). Catalysed by aconitate hydratase: acnA. Alternatively: Citrate <=> Isocitrate (R01324, EC 4.2.1.3). Catalysed by aconitate hydratase: acnA.
Step 3: Isocitrate => 2-Oxoglutarate. Isocitrate + NADP+ <=> Oxalosuccinate + NADPH + H+ (R01899, EC 1.1.1.42). Catalysed by isocitrate dehydrogenase: BJP65_05240. Then: Oxalosuccinate <=> 2-Oxoglutarate + CO2 (R00268, EC 1.1.1.42). Catalysed by isocitrate dehydrogenase: BJP65_05240. Alternatively: Isocitrate + NADP+ <=> 2-Oxoglutarate + CO2 + NADPH + H+ (R00267, EC 1.1.1.42). Catalysed by isocitrate dehydrogenase: BJP65_05240.

## Proline biosynthesis, glutamate => proline (module M00015, complete in this genome)
Step 1: L-Glutamate => L-Glutamyl 5-phosphate. ATP + L-Glutamate <=> ADP + L-Glutamyl 5-phosphate (R00239, EC 2.7.2.11). Catalysed by glutamate 5-kinase: BJP65_00660.
Step 2: L-Glutamyl 5-phosphate => L-Glutamate 5-semialdehyde. L-Glutamate 5-semialdehyde + Orthophosphate + NADP+ <=> L-Glutamyl 5-phosphate + NADPH + H+ (R03313, EC 1.2.1.41). Catalysed by glutamate-5-semialdehyde dehydrogenase: BJP65_00665.
Step 3: L-Glutamate 5-semialdehyde => (S)-1-Pyrroline-5-carboxylate. L-Glutamate 5-semialdehyde <=> (S)-1-Pyrroline-5-carboxylate + H2O (R03314). Non-enzymatic.
Step 4: (S)-1-Pyrroline-5-carboxylate => L-Proline. L-Proline + NADP+ <=> (S)-1-Pyrroline-5-carboxylate + NADPH + H+ (R01251, EC 1.5.1.2). Catalysed by pyrroline-5-carboxylate reductase: BJP65_12330.

## Arginine biosynthesis, ornithine => arginine (module M00844, complete in this genome)
Step 1: Carbamoyl phosphate + L-Ornithine => L-Citrulline. Carbamoyl phosphate + L-Ornithine <=> Orthophosphate + L-Citrulline (R01398, EC 2.1.3.3). Catalysed by ornithine carbamoyltransferase: BJP65_03310.
Step 2: L-Citrulline + L-Aspartate => N-(L-Arginino)succinate. ATP + L-Citrulline + L-Aspartate <=> AMP + Diphosphate + N-(L-Arginino)succinate (R01954, EC 6.3.4.5). Catalysed by argininosuccinate synthase: BJP65_08505.
Step 3: N-(L-Arginino)succinate => L-Arginine + Fumarate. N-(L-Arginino)succinate <=> Fumarate + L-Arginine (R01086, EC 4.3.2.1). Catalysed by argininosuccinate lyase: BJP65_03300.

## Cysteine biosynthesis, serine => cysteine (module M00021, complete in this genome)
Step 1: L-Serine => O-Acetyl-L-serine. L-Serine + Acetyl-CoA <=> O-Acetyl-L-serine + CoA (R00586, EC 2.3.1.30). Catalysed by serine O-acetyltransferase: BJP65_04035.
Step 2: O-Acetyl-L-serine + Hydrogen sulfide => L-Cysteine. O-Acetyl-L-serine + Hydrogen sulfide <=> L-Cysteine + Acetate (R00897, EC 2.5.1.47). Catalysed by cysteine synthase: BJP65_04030.

## Shikimate pathway, phosphoenolpyruvate + erythrose-4P => chorismate (module M00022, partly present)
Step 1: Phosphoenolpyruvate + D-Erythrose 4-phosphate => 2-Dehydro-3-deoxy-D-arabino-heptonate 7-phosphate. Phosphoenolpyruvate + D-Erythrose 4-phosphate + H2O <=> 2-Dehydro-3-deoxy-D-arabino-heptonate 7-phosphate + Orthophosphate (R01826, EC 2.5.1.54). Catalysed by 3-deoxy-7-phosphoheptulonate synthase: BJP65_02780.
Step 2: 2-Dehydro-3-deoxy-D-arabino-heptonate 7-phosphate => 3-Dehydroquinate. 2-Dehydro-3-deoxy-D-arabino-heptonate 7-phosphate <=> 3-Dehydroquinate + Orthophosphate (R03083, EC 4.2.3.4). Catalysed by 3-dehydroquinate synthase: BJP65_01470.
Step 3: 3-Dehydroquinate => 3-Dehydroshikimate. 3-Dehydroquinate <=> 3-Dehydroshikimate + H2O (R03084, EC 4.2.1.10). Catalysed by 3-dehydroquinate dehydratase II: BJP65_01500.
Step 4: 3-Dehydroshikimate => Shikimate. Reaction R02413. No gene is listed for this step.
Step 5: Shikimate => Shikimate 3-phosphate. ATP + Shikimate <=> ADP + Shikimate 3-phosphate (R02412, EC 2.7.1.71). Catalysed by shikimate kinase: BJP65_01465.
Step 6: Shikimate 3-phosphate => 5-O-(1-Carboxyvinyl)-3-phosphoshikimate. Phosphoenolpyruvate + Shikimate 3-phosphate <=> Orthophosphate + 5-O-(1-Carboxyvinyl)-3-phosphoshikimate (R03460, EC 2.5.1.19). Catalysed by 3-phosphoshikimate 1-carboxyvinyltransferase: BJP65_04425.
Step 7: 5-O-(1-Carboxyvinyl)-3-phosphoshikimate => Chorismate. 5-O-(1-Carboxyvinyl)-3-phosphoshikimate <=> Chorismate + Orthophosphate (R01714, EC 4.2.3.5). Catalysed by chorismate synthase: BJP65_01460.

## Tryptophan biosynthesis, chorismate => tryptophan (module M00023, partly present)
Step 1: Chorismate => Anthranilate. Reaction R00985 or R00986. No gene is listed for this step.
Step 2: Anthranilate => N-(5-Phospho-D-ribosyl)anthranilate. N-(5-Phospho-D-ribosyl)anthranilate + Diphosphate <=> Anthranilate + 5-Phospho-alpha-D-ribose 1-diphosphate (R01073, EC 2.4.2.18). Catalysed by anthranilate phosphoribosyltransferase: BJP65_02565.
Step 3: N-(5-Phospho-D-ribosyl)anthranilate <=> 1-(2-Carboxyphenylamino)-1-deoxy-D-ribulose 5-phosphate (R03509, EC 5.3.1.24). Catalysed by phosphoribosyl isomerase A: BJP65_03395.
Step 4: 1-(2-Carboxyphenylamino)-1-deoxy-D-ribulose 5-phosphate => Indoleglycerol phosphate. 1-(2-Carboxyphenylamino)-1-deoxy-D-ribulose 5-phosphate <=> Indoleglycerol phosphate + CO2 + H2O (R03508, EC 4.1.1.48). Catalysed by indole-3-glycerol phosphate synthase: BJP65_01625.
Step 5: Indoleglycerol phosphate => L-Tryptophan. L-Serine + Indoleglycerol phosphate <=> L-Tryptophan + D-Glyceraldehyde 3-phosphate + H2O (R02722, EC 4.2.1.20). Catalysed by tryptophan synthase alpha chain: BJP65_01635; tryptophan synthase beta chain: BJP65_01630.

## Phenylalanine biosynthesis, chorismate => phenylpyruvate => phenylalanine (module M00024, partly present)
Step 1: Chorismate <=> Prephenate (R01715, EC 5.4.99.5). Catalysed by chorismate mutase: BJP65_08425.
Step 2: Prephenate => Phenylpyruvate. Prephenate <=> Phenylpyruvate + H2O + CO2 (R01373, EC 4.2.1.51). Catalysed by prephenate dehydratase: BJP65_11275.
Step 3: Phenylpyruvate => L-Phenylalanine. L-Phenylalanine + 2-Oxoglutarate <=> Phenylpyruvate + L-Glutamate (R00694, EC 2.6.1.1, 2.6.1.9). Catalysed by aspartate aminotransferase: BJP65_12790; histidinol-phosphate aminotransferase: BJP65_03410, BJP65_09425.

## Tyrosine biosynthesis, chorismate => HPP => tyrosine (module M00025, partly present)
Step 1: Chorismate => Prephenate. Reaction R01715 (BJP65_08425), as in step 1 of module M00024.
Step 2: Prephenate => 3-(4-Hydroxyphenyl)pyruvate. Prephenate + NAD+ <=> 3-(4-Hydroxyphenyl)pyruvate + CO2 + NADH + H+ (R01728, EC 1.3.1.12). Catalysed by prephenate dehydrogenase: BJP65_03255.
Step 3: 3-(4-Hydroxyphenyl)pyruvate => L-Tyrosine. L-Tyrosine + 2-Oxoglutarate <=> 3-(4-Hydroxyphenyl)pyruvate + L-Glutamate (R00734, EC 2.6.1.1, 2.6.1.9). Catalysed by aspartate aminotransferase: BJP65_12790; histidinol-phosphate aminotransferase: BJP65_03410, BJP65_09425.

## Isoleucine biosynthesis, pyruvate => 2-oxobutanoate (module M00535, partly present)
Step 1: Pyruvate => (R)-2-Methylmalate. Reaction R07399. No gene is listed for this step.
Step 2: (R)-2-Methylmalate => 2-Methylmaleate. (R)-2-Methylmalate <=> 2-Methylmaleate + H2O (R03896, EC 4.2.1.35). Catalysed by 3-isopropylmalate/(R)-2-methylmalate dehydratase large subunit: BJP65_16055; 3-isopropylmalate/(R)-2-methylmalate dehydratase small subunit: BJP65_16060.
Step 3: 2-Methylmaleate => D-erythro-3-Methylmalate. 2-Methylmaleate + H2O <=> D-erythro-3-Methylmalate (R03898, EC 4.2.1.35). Catalysed by 3-isopropylmalate/(R)-2-methylmalate dehydratase large subunit: BJP65_16055; 3-isopropylmalate/(R)-2-methylmalate dehydratase small subunit: BJP65_16060.
Step 4: D-erythro-3-Methylmalate => 2-Oxobutanoate. 2-Oxobutanoate + CO2 + NADH + H+ <=> D-erythro-3-Methylmalate + NAD+ (R00994, EC 1.1.1.85). Catalysed by 3-isopropylmalate dehydrogenase: BJP65_15935.

## Cysteine biosynthesis, methionine => cysteine (module M00609, partly present)
Step 1: L-Methionine => S-Adenosyl-L-methionine. Orthophosphate + Diphosphate + S-Adenosyl-L-methionine <=> ATP + L-Methionine + H2O (R00177, EC 2.5.1.6). Catalysed by S-adenosylmethionine synthetase: BJP65_01570.
Step 2: S-Adenosyl-L-methionine => S-Adenosyl-L-homocysteine. Reaction R10404. No gene is listed for this step.
Step 3: S-Adenosyl-L-homocysteine => S-Ribosyl-L-homocysteine. S-Adenosyl-L-homocysteine + H2O <=> S-Ribosyl-L-homocysteine + Adenine (R00194, EC 3.2.2.9). Catalysed by adenosylhomocysteine nucleosidase: BJP65_12280.
Step 4: S-Ribosyl-L-homocysteine => L-Homocysteine. S-Ribosyl-L-homocysteine <=> (S)-4,5-Dihydroxypentane-2,3-dione + L-Homocysteine (R01291, EC 4.4.1.21). Catalysed by S-ribosylhomocysteine lyase: BJP65_02000.
Step 5: L-Homocysteine => L-Cystathionine. Reaction R10305. No gene is listed for this step.
Step 6: L-Cystathionine => L-Cysteine. Reaction R01001. No gene is listed for this step.

## Further reactions
- L-Threonine => 2-Oxobutanoate. L-Threonine <=> 2-Oxobutanoate + Ammonia (R00996, EC 4.3.1.19). Catalysed by threonine dehydratase: BJP65_15125.
- L-Arginine => L-Ornithine + Urea. L-Arginine + H2O <=> L-Ornithine + Urea (R00551, EC 3.5.3.1). Catalysed by arginase: BJP65_04235.
- O-Phospho-L-homoserine => L-Threonine. O-Phospho-L-homoserine + H2O <=> L-Threonine + Orthophosphate (R01466, EC 4.2.3.1). Catalysed by threonine synthase: BJP65_04060.
- L-Arogenate => L-Phenylalanine. L-Arogenate <=> L-Phenylalanine + H2O + CO2 (R00691, EC 4.2.1.51). Catalysed by prephenate dehydratase: BJP65_11275.
- L-Serine + L-Homocysteine => L-Cystathionine. L-Serine + L-Homocysteine <=> L-Cystathionine + H2O (R01290, EC 4.2.1.22). Catalysed by cystathionine beta-synthase: BJP65_12755.
- D-Ribose 5-phosphate => 5-Phospho-alpha-D-ribose 1-diphosphate. ATP + D-Ribose 5-phosphate <=> AMP + 5-Phospho-alpha-D-ribose 1-diphosphate (R01049, EC 2.7.6.1). Catalysed by ribose-phosphate pyrophosphokinase: BJP65_14945.
- Pyruvate => Oxaloacetate. ATP + Pyruvate + HCO3- <=> ADP + Orthophosphate + Oxaloacetate (R00344, EC 6.4.1.1). Catalysed by pyruvate carboxylase: BJP65_02810.
- 3-Methyl-2-oxobutanoic acid => alpha-Isopropylmalate. alpha-Isopropylmalate + CoA <=> Acetyl-CoA + 3-Methyl-2-oxobutanoic acid + H2O (R01213, EC 2.3.3.13). Catalysed by 2-isopropylmalate synthase: BJP65_00850, BJP65_05415.
- alpha-Isopropylmalate => (2R,3S)-3-Isopropylmalate. (2R,3S)-3-Isopropylmalate <=> alpha-Isopropylmalate (R10170, EC 4.2.1.33). Catalysed by 3-isopropylmalate/(R)-2-methylmalate dehydratase large subunit: BJP65_16055; 3-isopropylmalate/(R)-2-methylmalate dehydratase small subunit: BJP65_16060.
- (2R,3S)-3-Isopropylmalate => 4-Methyl-2-oxopentanoate. (2R,3S)-3-Isopropylmalate + NAD+ <=> 4-Methyl-2-oxopentanoate + CO2 + NADH + H+ (R10052, EC 1.1.1.85). Catalysed by 3-isopropylmalate dehydrogenase: BJP65_15935.
- L-Aspartate <=> Oxaloacetate. L-Aspartate + 2-Oxoglutarate <=> Oxaloacetate + L-Glutamate (R00355, EC 2.6.1.1). Catalysed by aspartate aminotransferase: BJP65_12790.
- L-Glutamate => L-Glutamine. ATP + L-Glutamate + Ammonia <=> ADP + Orthophosphate + L-Glutamine (R00253, EC 6.3.1.2). Catalysed by glutamine synthetase: BJP65_01070, BJP65_01105, BJP65_06995.
- L-Glutamine => L-Glutamate. 2 L-Glutamate + NADP+ <=> L-Glutamine + 2-Oxoglutarate + NADPH + H+ (R00114, EC 1.4.1.13). Catalysed by glutamate synthase (NADPH) large chain: BJP65_01645; glutamate synthase (NADPH) small chain: gltD (BJP65_01650).
- L-Threonine <=> Glycine. L-Threonine <=> Glycine + Acetaldehyde (R00751, EC 4.1.2.48). Catalysed by threonine aldolase: BJP65_06715.
- Glycine <=> L-Serine. 5,10-Methylenetetrahydrofolate + Glycine + H2O <=> Tetrahydrofolate + L-Serine (R00945, EC 2.1.2.1). Catalysed by glycine hydroxymethyltransferase: BJP65_05220.
- L-Serine => Pyruvate. L-Serine <=> Pyruvate + Ammonia (R00220, EC 4.3.1.17, 4.3.1.19). Catalysed by L-serine dehydratase: BJP65_12080; threonine dehydratase: BJP65_15125.
- L-Ornithine => L-Proline. L-Ornithine <=> L-Proline + Ammonia (R00671, EC 4.3.1.12). Catalysed by ornithine cyclodeaminase: BJP65_11420.
- 2-Oxoglutarate <=> L-Glutamate. L-Alanine + 2-Oxoglutarate <=> Pyruvate + L-Glutamate (R00258, EC 2.6.1.2). Catalysed by alanine-synthesizing transaminase: BJP65_04470.
- (S)-1-Pyrroline-5-carboxylate => L-Proline. L-Proline + NAD+ <=> (S)-1-Pyrroline-5-carboxylate + NADH + H+ (R01248, EC 1.5.1.2). Catalysed by pyrroline-5-carboxylate reductase: BJP65_12330.
- O-Phospho-L-serine => L-Cysteine. O-Phospho-L-serine + Hydrogen sulfide <=> L-Cysteine + Orthophosphate (R07274, EC 2.5.1.47). Catalysed by cysteine synthase: BJP65_04030.
- L-Histidinol => L-Histidine. L-Histidinol + 2 NAD+ + H2O <=> L-Histidine + 2 NADH + 2 H+ (R01158, EC 1.1.1.23). Catalysed by histidinol dehydrogenase: BJP65_02650.
- L-Leucine <=> 4-Methyl-2-oxopentanoate. L-Leucine + 2-Oxoglutarate <=> 4-Methyl-2-oxopentanoate + L-Glutamate (R01090, EC 2.6.1.42). Catalysed by branched-chain amino acid aminotransferase: BJP65_15940.

## Modules complete in this genome
- Valine/isoleucine biosynthesis, pyruvate => valine / 2-oxobutanoate => isoleucine (M00019)
- Serine biosynthesis, glycerate-3P => serine (M00020)
- Cysteine biosynthesis, serine => cysteine (M00021)
- Histidine biosynthesis, PRPP => histidine (M00026)
- Ornithine biosynthesis, glutamate => ornithine (M00028)
- Formaldehyde assimilation, ribulose monophosphate pathway (M00345)
- Citrate cycle, first carbon oxidation, oxaloacetate => 2-oxoglutarate (M00010)
- Glycolysis, core module involving three-carbon compounds (M00002)
- PRPP biosynthesis, ribose-5P => PRPP (M00005)
- Pentose phosphate pathway, non-oxidative phase, fructose-6P => ribose-5P (M00007)
- Proline biosynthesis, glutamate => proline (M00015)
- Lysine biosynthesis, succinyl-DAP pathway, aspartate => lysine (M00016)
- Methionine biosynthesis, aspartate => homoserine => methionine (M00017)
- Threonine biosynthesis, aspartate => homoserine => threonine (M00018)
- Isoleucine biosynthesis, threonine => 2-oxobutanoate => isoleucine (M00570)
- Leucine biosynthesis, 2-oxoisovalerate => 2-oxoisocaproate (M00432)
- Arginine biosynthesis, ornithine => arginine (M00844)
